Path2Models BMID000000141018: Ascorbate and aldarate metabolism
Organism: Bifidobacterium longum subsp. longum KACC 91563
1 reaction and 1 gene.
The model assigns no subsystems; reactions are grouped by the KEGG pathway of their KEGG reaction, so a group may be only a fragment of its pathway. Arrows are two-way because the pipeline did not curate directions.

reaction | equation | compartment | EC | gene rule | PMID
L-ribulose-5-phosphate 4-epimerase | D-xylulose 5-phosphate(2-) ⇌ L-ribulose 5-phosphate(2-) | intracellular | 5.1.3.4 | BLNIAS_02307 | -